ATP-driven transport in an organism or community that the file does not name
Subsystem of NP_bin_45_pep (JianfengLiu1/Biohydrogen_GEMs_iMeta), a genome-scale metabolic model of an organism or community that the file does not name. It holds 10 reactions and 3 genes.
The model file names no subsystems; reactions are grouped by the subsystem or pathway that their identifiers have in BiGG, VMH, KEGG or MetaCyc, so a group may be only a fragment of its pathway.

1. L-arginine transport via ABC system (ARGabc), EC 3.6.3.21
   L-Arginine [extracellular space] + ATP [cytosol] + H2O [cytosol] -> ADP [cytosol] + L-Arginine [cytosol] + H+ [cytosol] + Phosphate [cytosol]
   Genes: NP_bin_45_GM000153 or NP_bin_45_GM000154

2. L-asparagine transport via ABC system (ASNabc)
   L-Asparagine [extracellular space] + ATP [cytosol] + H2O [cytosol] -> ADP [cytosol] + L-Asparagine [cytosol] + H+ [cytosol] + Phosphate [cytosol]
   Genes: NP_bin_45_GM000153 or NP_bin_45_GM000154

3. Glycine transport via ABC system (GLYabc)
   ATP [cytosol] + Glycine [extracellular space] + H2O [cytosol] -> ADP [cytosol] + Glycine [cytosol] + H+ [cytosol] + Phosphate [cytosol]
   Genes: NP_bin_45_GM000153 or NP_bin_45_GM000154

4. L-lysine transport via ABC system (LYSabc), EC 3.6.3.21
   ATP [cytosol] + H2O [cytosol] + L-Lysine [extracellular space] -> ADP [cytosol] + H+ [cytosol] + L-Lysine [cytosol] + Phosphate [cytosol]
   Genes: NP_bin_45_GM000153 or NP_bin_45_GM000154

5. NAabc
   ATP [cytosol] + H2O [cytosol] + Sodium [extracellular space] -> ADP [cytosol] + H+ [cytosol] + Sodium [cytosol] + Phosphate [cytosol]
   Genes: NP_bin_45_GM001670

6. PHEabc
   ATP [cytosol] + H2O [cytosol] + L-Phenylalanine [extracellular space] -> ADP [cytosol] + H+ [cytosol] + L-Phenylalanine [cytosol] + Phosphate [cytosol]
   Genes: NP_bin_45_GM000153 or NP_bin_45_GM000154

7. L-serine transport via ABC system (SERabc)
   ATP [cytosol] + H2O [cytosol] + L-Serine [extracellular space] -> ADP [cytosol] + H+ [cytosol] + Phosphate [cytosol] + L-Serine [cytosol]
   Genes: NP_bin_45_GM000153 or NP_bin_45_GM000154

8. L-threonine transport via ABC system (THRabc)
   ATP [cytosol] + H2O [cytosol] + L-Threonine [extracellular space] -> ADP [cytosol] + H+ [cytosol] + Phosphate [cytosol] + L-Threonine [cytosol]
   Genes: NP_bin_45_GM000153 or NP_bin_45_GM000154

9. TRPabc
   ATP [cytosol] + H2O [cytosol] + L-Tryptophan [extracellular space] -> ADP [cytosol] + H+ [cytosol] + Phosphate [cytosol] + L-Tryptophan [cytosol]
   Genes: NP_bin_45_GM000153 or NP_bin_45_GM000154

10. TYRabc
   ATP [cytosol] + H2O [cytosol] + L-Tyrosine [extracellular space] -> ADP [cytosol] + H+ [cytosol] + Phosphate [cytosol] + L-Tyrosine [cytosol]
   Genes: NP_bin_45_GM000153 or NP_bin_45_GM000154

Genes: NP_bin_45_GM000153, NP_bin_45_GM000154, NP_bin_45_GM001670